Path2Models BMID000000140489: genome-scale metabolic model of Cyclobacterium marinum (strain ATCC 25205 / DSM 745)
Generated automatically from KEGG and MetaCyc with the SuBliMinaL Toolbox for the Path2Models project (PMID 24180668). The file also holds 1751 placeholder transport steps without genes, one for each metabolite, which are not listed.

The model has 1786 reactions, 3439 metabolites and 1448 genes. Metabolites by compartment: intracellular 1703, extracellular 1703, biomass 33.
The model assigns no subsystems; reactions are grouped by the KEGG pathway of their KEGG reaction, so a group may be only a fragment of its pathway. Arrows are two-way because the pipeline did not curate directions.

Subsystems (reactions, genes):
- Reactions with no subsystem: 643, 563
- Purine metabolism: 80, 85
- Pyrimidine metabolism: 69, 76
- Arginine and proline metabolism: 53, 69
- Fatty acid biosynthesis: 46, 20
- Glycolysis / Gluconeogenesis: 41, 83
- Pyruvate metabolism: 40, 64
- Glycine, serine and threonine metabolism: 38, 55
- Cysteine and methionine metabolism: 37, 41
- Carotenoid biosynthesis: 36, 8
- Methane metabolism: 31, 53
- Pentose phosphate pathway: 30, 50
- Amino sugar and nucleotide sugar metabolism: 30, 48
- Phenylalanine, tyrosine and tryptophan biosynthesis: 30, 43
- Porphyrin and chlorophyll metabolism: 30, 39
- Glyoxylate and dicarboxylate metabolism: 29, 43
- Fatty acid degradation: 27, 30
- Alanine, aspartate and glutamate metabolism: 27, 54
- Aminoacyl-tRNA biosynthesis: 27, 50
- Folate biosynthesis: 27, 25
- One carbon pool by folate: 26, 26
- Citrate cycle (TCA cycle): 25, 39
- Carbon fixation pathways in prokaryotes: 25, 52
- Valine, leucine and isoleucine biosynthesis: 25, 26
- Glycerophospholipid metabolism: 21, 21
- Carbon fixation in photosynthetic organisms: 20, 39
- Starch and sucrose metabolism: 20, 24
- Fatty acid elongation: 20, 8
- Pantothenate and CoA biosynthesis: 20, 36
- Nicotinate and nicotinamide metabolism: 20, 26
- Tryptophan metabolism: 19, 24
- Terpenoid backbone biosynthesis: 19, 23
- Fructose and mannose metabolism: 18, 26
- Pentose and glucuronate interconversions: 17, 26
- Glutathione metabolism: 17, 15
- Butanoate metabolism: 17, 27
- Lysine biosynthesis: 16, 34
- Valine, leucine and isoleucine degradation: 15, 23
- Phenylalanine metabolism: 15, 27
- alpha-Linolenic acid metabolism: 15, 9
- Vitamin B6 metabolism: 15, 13
- Galactose metabolism: 14, 20
- Ubiquinone and other terpenoid-quinone biosynthesis: 14, 18
- Peptidoglycan biosynthesis: 14, 19
- Ascorbate and aldarate metabolism: 13, 15
- Nitrogen metabolism: 13, 28
- Biosynthesis of unsaturated fatty acids: 12, 17
- Sulfur metabolism: 12, 19
- Selenocompound metabolism: 12, 20
- Lipopolysaccharide biosynthesis: 12, 19
- Riboflavin metabolism: 12, 13
- Histidine metabolism: 11, 18
- Biotin metabolism: 10, 8
- Propanoate metabolism: 9, 18
- Inositol phosphate metabolism: 8, 8
- Benzoate degradation: 8, 14
- Glycerolipid metabolism: 8, 12
- Aminobenzoate degradation: 8, 17
- Lysine degradation: 7, 12
- Tyrosine metabolism: 7, 15
- Chlorocyclohexane and chlorobenzene degradation: 7, 4
- Streptomycin biosynthesis: 7, 17
- D-Glutamine and D-glutamate metabolism: 6, 19
- Chloroalkane and chloroalkene degradation: 6, 5
- Ether lipid metabolism: 6, 2
- Thiamine metabolism: 6, 9
- Steroid degradation: 6, 1
- Cyanoamino acid metabolism: 5, 12
- Taurine and hypotaurine metabolism: 5, 13
- C5-Branched dibasic acid metabolism: 5, 9
- Caprolactam degradation: 5, 12
- beta-Alanine metabolism: 4, 6
- Phosphonate and phosphinate metabolism: 4, 4
- Polyketide sugar unit biosynthesis: 4, 11
- Arachidonic acid metabolism: 4, 6
- Lipoic acid metabolism: 4, 2
- Retinol metabolism: 4, 9
- Glucosinolate biosynthesis: 3, 7
- Geraniol degradation: 3, 1
- Butirosin and neomycin biosynthesis: 3, 6
- Toluene degradation: 3, 2
- Nitrotoluene degradation: 3, 2
- Phenylpropanoid biosynthesis: 3, 1
- Glycosaminoglycan degradation: 3, 5
- Xylene degradation: 3, 6
- Synthesis and degradation of ketone bodies: 2, 3
- Penicillin and cephalosporin biosynthesis: 2, 2
- Novobiocin biosynthesis: 2, 4
- Isoquinoline alkaloid biosynthesis: 2, 2
- Tropane, piperidine and pyridine alkaloid biosynthesis: 2, 2
- Fluorobenzoate degradation: 2, 1
- D-Alanine metabolism: 2, 11
- Linoleic acid metabolism: 2, 6
- Sphingolipid metabolism: 2, 3
- Naphthalene degradation: 2, 1
- Glycosphingolipid biosynthesis - ganglio series: 2, 3
- Dioxin degradation: 2, 6
- Monoterpenoid biosynthesis: 2, 0
- Steroid biosynthesis: 2, 1
- Sesquiterpenoid and triterpenoid biosynthesis: 2, 1
- Biosynthesis of siderophore group nonribosomal peptides: 1, 1
- Benzoxazinoid biosynthesis: 1, 4
- Biosynthesis of vancomycin group antibiotics: 1, 3
- Tetracycline biosynthesis: 1, 4
- Aflatoxin biosynthesis: 1, 4
- Zeatin biosynthesis: 1, 1
- N-Glycan biosynthesis: 1, 2
- Biosynthesis of ansamycins: 1, 2
- Limonene and pinene degradation: 1, 2
- Ethylbenzene degradation: 1, 1
- Atrazine degradation: 1, 2
- Biosynthesis of type II polyketide products: 1, 1
- Styrene degradation: 1, 3

Biomass reaction BIOMASS_REACTION: glycine + L-tyrosine zwitterion + L-aspartate(1-) + L-lysinium(1+) + L-threonine zwitterion + L-isoleucine zwitterion + L-leucine zwitterion + L-valine zwitterion + L-argininium(1+) + L-asparagine zwitterion + glutamate(1-) + L-glutamine zwitterion + L-proline + L-histidine zwitterion + L-alanine zwitterion + L-serine + L-cysteine zwitterion + L-methionine zwitterion + L-phenylalanine + L-tryptophan zwitterion + AMP + GMP(3-) + CMP + UMP(2-) + dAMP + dGMP(2-) + dCMP(2-) + dTMP + glycogen + ATP => ADP + phosphate + biomass